Pathway: 2-Oxocarboxylic acid metabolism - Myroides odoratimimus
KEGG pathway mod01210
Organism: Myroides odoratimimus (Prokaryotes > Bacteria > Bacteroidota > Myroides)
Derived from the reference map by orthology, which does not show that the pathway is active here.
Class: Pathway map

2-Oxocarboxylic acids, also called 2-oxo acids and alpha-keto acids, are the most elementary set of metabolites that includes pyruvate (2-oxopropanoate), 2-oxobutanoate, oxaloacetate (2-oxosuccinate) and 2-oxoglutarate. This diagram illustrates the architecture of chain extension and modification reaction modules for 2-oxocarboxylic acids. The chain extension module RM001 is a tricarboxylic pathway where acetyl-CoA derived carbon is used to extend the chain length by one. The chain modification modules RM002 (including RM032) and RM033, together with a reductive amination step (RC00006 or RC00036), generate basic and branched-chain amino acids, respectively. The modification module RM030 is used in the biosynthesis of glucosinolates, a class of plant secondary metabolites, for conversion to oxime followed by addition of thio-glucose moiety. Furthermore, the chain extension from 2-oxoadipate to 2-oxosuberate is followed by coenzyme B biosynthesis in methonogenic archaea.

Valine/isoleucine biosynthesis, pyruvate => valine / 2-oxobutanoate => isoleucine (module M00019, complete in this genome):
(1) Pyruvate => (S)-2-Acetolactate. (S)-2-Acetolactate + CO2 <=> 2 Pyruvate (R00226, EC 2.2.1.6). Catalysed by acetolactate synthase I/II/III large subunit: AS202_17355; acetolactate synthase I/III small subunit: AS202_17360.
(2) (S)-2-Acetolactate <=> 3-Hydroxy-3-methyl-2-oxobutanoic acid (R05071, EC 1.1.1.86). Catalysed by ketol-acid reductoisomerase: AS202_17365.
(3) 3-Hydroxy-3-methyl-2-oxobutanoic acid => (R)-2,3-Dihydroxy-3-methylbutanoate. (R)-2,3-Dihydroxy-3-methylbutanoate + NADP+ <=> 3-Hydroxy-3-methyl-2-oxobutanoic acid + NADPH + H+ (R04440, EC 1.1.1.86). Catalysed by ketol-acid reductoisomerase: AS202_17365.
  Alternative to steps 2-3: (S)-2-Acetolactate => (R)-2,3-Dihydroxy-3-methylbutanoate. (R)-2,3-Dihydroxy-3-methylbutanoate + NADP+ <=> (S)-2-Acetolactate + NADPH + H+ (R04439, EC 1.1.1.86). Catalysed by ketol-acid reductoisomerase: AS202_17365.
(4) (R)-2,3-Dihydroxy-3-methylbutanoate => 3-Methyl-2-oxobutanoic acid. (R)-2,3-Dihydroxy-3-methylbutanoate <=> 3-Methyl-2-oxobutanoic acid + H2O (R04441, EC 4.2.1.9). Catalysed by dihydroxy-acid dehydratase: AS202_17350.
(5) 3-Methyl-2-oxobutanoic acid <=> L-Valine. L-Valine + 2-Oxoglutarate <=> 3-Methyl-2-oxobutanoic acid + L-Glutamate (R01214, EC 2.6.1.42). Catalysed by branched-chain amino acid aminotransferase: AS202_09795, AS202_16370.
(6) New starting compound: 2-Oxobutanoate => (S)-2-Aceto-2-hydroxybutanoate. Pyruvate + 2-Oxobutanoate <=> (S)-2-Aceto-2-hydroxybutanoate + CO2 (R08648, EC 2.2.1.6). Catalysed by acetolactate synthase I/II/III large subunit: AS202_17355; acetolactate synthase I/III small subunit: AS202_17360.
(7) (S)-2-Aceto-2-hydroxybutanoate <=> (R)-3-Hydroxy-3-methyl-2-oxopentanoate (R05069, EC 1.1.1.86). Catalysed by ketol-acid reductoisomerase: AS202_17365.
(8) (R)-3-Hydroxy-3-methyl-2-oxopentanoate => (R)-2,3-Dihydroxy-3-methylpentanoate. (R)-2,3-Dihydroxy-3-methylpentanoate + NADP+ <=> (R)-3-Hydroxy-3-methyl-2-oxopentanoate + NADPH + H+ (R05068, EC 1.1.1.86). Catalysed by ketol-acid reductoisomerase: AS202_17365.
(9) (R)-2,3-Dihydroxy-3-methylpentanoate => (S)-3-Methyl-2-oxopentanoic acid. (R)-2,3-Dihydroxy-3-methylpentanoate <=> (S)-3-Methyl-2-oxopentanoic acid + H2O (R05070, EC 4.2.1.9). Catalysed by dihydroxy-acid dehydratase: AS202_17350.
(10) (S)-3-Methyl-2-oxopentanoic acid <=> L-Isoleucine. L-Isoleucine + 2-Oxoglutarate <=> (S)-3-Methyl-2-oxopentanoic acid + L-Glutamate (R02199, EC 2.6.1.42). Catalysed by branched-chain amino acid aminotransferase: AS202_09795, AS202_16370.

Citrate cycle, first carbon oxidation, oxaloacetate => 2-oxoglutarate (module M00010, complete in this genome):
(1) Oxaloacetate + Acetyl-CoA => Citrate. Citrate + CoA <=> Acetyl-CoA + H2O + Oxaloacetate (R00351, EC 2.3.3.1). Catalysed by citrate synthase: gltA (AS202_02260).
(2) Citrate => Isocitrate. Citrate <=> cis-Aconitate + H2O (R01325, EC 4.2.1.3). Catalysed by aconitate hydratase: AS202_11125, acnA (AS202_13595); aconitate hydratase 2 / 2-methylisocitrate dehydratase: AS202_11115. Then: Isocitrate <=> cis-Aconitate + H2O (R01900, EC 4.2.1.3). Catalysed by aconitate hydratase: AS202_11125, acnA; aconitate hydratase 2 / 2-methylisocitrate dehydratase: AS202_11115. Alternatively: Citrate <=> Isocitrate (R01324, EC 4.2.1.3). Catalysed by aconitate hydratase: AS202_11125, acnA; aconitate hydratase 2 / 2-methylisocitrate dehydratase: AS202_11115.
(3) Isocitrate => 2-Oxoglutarate. Isocitrate + NADP+ <=> Oxalosuccinate + NADPH + H+ (R01899, EC 1.1.1.42). Catalysed by isocitrate dehydrogenase: AS202_01440. Then: Oxalosuccinate <=> 2-Oxoglutarate + CO2 (R00268, EC 1.1.1.42). Catalysed by isocitrate dehydrogenase: AS202_01440. Alternatively: Isocitrate + NADP+ <=> 2-Oxoglutarate + CO2 + NADPH + H+ (R00267, EC 1.1.1.42). Catalysed by isocitrate dehydrogenase: AS202_01440.

Leucine biosynthesis, 2-oxoisovalerate => 2-oxoisocaproate (module M00432, complete in this genome):
(1) 3-Methyl-2-oxobutanoic acid + Acetyl-CoA => alpha-Isopropylmalate. alpha-Isopropylmalate + CoA <=> Acetyl-CoA + 3-Methyl-2-oxobutanoic acid + H2O (R01213, EC 2.3.3.13). Catalysed by 2-isopropylmalate synthase: AS202_10195.
(2) alpha-Isopropylmalate => (2R,3S)-3-Isopropylmalate. alpha-Isopropylmalate <=> 2-Isopropylmaleate + H2O (R03968, EC 4.2.1.33). Catalysed by 3-isopropylmalate/(R)-2-methylmalate dehydratase large subunit: AS202_10190; 3-isopropylmalate/(R)-2-methylmalate dehydratase small subunit: AS202_10185. Then: (2R,3S)-3-Isopropylmalate <=> 2-Isopropylmaleate + H2O (R04001, EC 4.2.1.33). Catalysed by 3-isopropylmalate/(R)-2-methylmalate dehydratase large subunit: AS202_10190; 3-isopropylmalate/(R)-2-methylmalate dehydratase small subunit: AS202_10185.
(3) (2R,3S)-3-Isopropylmalate => 4-Methyl-2-oxopentanoate. (2R,3S)-3-Isopropylmalate + NAD+ <=> (2S)-2-Isopropyl-3-oxosuccinate + NADH + H+ (R04426, EC 1.1.1.85). Catalysed by 3-isopropylmalate dehydrogenase: AS202_10180. Then: 4-Methyl-2-oxopentanoate + CO2 <=> (2S)-2-Isopropyl-3-oxosuccinate (R01652). Non-enzymatic.

Ornithine biosynthesis, glutamate => ornithine (module M00028, partly present):
(1) L-Glutamate => N-Acetyl-L-glutamate. Reaction R00259. No gene is listed for this step.
(2) N-Acetyl-L-glutamate => N-Acetyl-L-glutamate 5-phosphate. ATP + N-Acetyl-L-glutamate <=> ADP + N-Acetyl-L-glutamate 5-phosphate (R02649, EC 2.7.2.8). Catalysed by acetylglutamate kinase: AS202_05130.
(3) N-Acetyl-L-glutamate 5-phosphate => N-Acetyl-L-glutamate 5-semialdehyde. N-Acetyl-L-glutamate 5-semialdehyde + Orthophosphate + NADP+ <=> N-Acetyl-L-glutamate 5-phosphate + NADPH + H+ (R03443, EC 1.2.1.38). Catalysed by N-acetyl-gamma-glutamyl-phosphate reductase: AS202_05145.
(4) N-Acetyl-L-glutamate 5-semialdehyde => N-Acetylornithine. N-Acetylornithine + 2-Oxoglutarate <=> N-Acetyl-L-glutamate 5-semialdehyde + L-Glutamate (R02283, EC 2.6.1.11). Catalysed by acetylornithine/N-succinyldiaminopimelate aminotransferase: AS202_05140, AS202_11645.
(5) N-Acetylornithine => L-Ornithine. N-Acetylornithine + H2O <=> Acetate + L-Ornithine (R00669, EC 3.5.1.16). Catalysed by acetylornithine deacetylase: AS202_05125.

Isoleucine biosynthesis, pyruvate => 2-oxobutanoate (module M00535, partly present):
(1) Pyruvate => (R)-2-Methylmalate. Reaction R07399. No gene is listed for this step.
(2) (R)-2-Methylmalate => 2-Methylmaleate. (R)-2-Methylmalate <=> 2-Methylmaleate + H2O (R03896, EC 4.2.1.35). Catalysed by 3-isopropylmalate/(R)-2-methylmalate dehydratase large subunit: AS202_10190; 3-isopropylmalate/(R)-2-methylmalate dehydratase small subunit: AS202_10185.
(3) 2-Methylmaleate => D-erythro-3-Methylmalate. 2-Methylmaleate + H2O <=> D-erythro-3-Methylmalate (R03898, EC 4.2.1.35). Catalysed by 3-isopropylmalate/(R)-2-methylmalate dehydratase large subunit: AS202_10190; 3-isopropylmalate/(R)-2-methylmalate dehydratase small subunit: AS202_10185.
(4) D-erythro-3-Methylmalate => 2-Oxobutanoate. 2-Oxobutanoate + CO2 + NADH + H+ <=> D-erythro-3-Methylmalate + NAD+ (R00994, EC 1.1.1.85). Catalysed by 3-isopropylmalate dehydrogenase: AS202_10180.

Further reactions:
  L-Aspartate => 4-Phospho-L-aspartate. ATP + L-Aspartate <=> ADP + 4-Phospho-L-aspartate (R00480, EC 2.7.2.4). Catalysed by aspartate kinase: AS202_06440, AS202_09320.
  4-Phospho-L-aspartate => L-Aspartate 4-semialdehyde. L-Aspartate 4-semialdehyde + Orthophosphate + NADP+ <=> 4-Phospho-L-aspartate + NADPH + H+ (R02291, EC 1.2.1.11). Catalysed by aspartate-semialdehyde dehydrogenase: AS202_06790.
  Links 2-Oxoglutarate + L-Phenylalanine and L-Glutamate + Phenylpyruvate. L-Phenylalanine + 2-Oxoglutarate <=> Phenylpyruvate + L-Glutamate (R00694, EC 2.6.1.1). Catalysed by aspartate aminotransferase: AS202_07610, AS202_16285.
  Links 2-Oxoglutarate + L-Tyrosine and L-Glutamate + 3-(4-Hydroxyphenyl)pyruvate. L-Tyrosine + 2-Oxoglutarate <=> 3-(4-Hydroxyphenyl)pyruvate + L-Glutamate (R00734, EC 2.6.1.1). Catalysed by aspartate aminotransferase: AS202_07610, AS202_16285.
  2-Oxoglutarate => Succinyl-CoA. 2-Oxoglutarate + CoA + NAD+ <=> Succinyl-CoA + CO2 + NADH + H+ (R08549, EC 1.2.1.105). Catalysed by 2-oxoglutarate dehydrogenase E1 component: AS202_07940; dihydrolipoyl dehydrogenase: AS202_09425, AS202_14465; 2-oxoglutarate dehydrogenase E2 component (dihydrolipoamide succinyltransferase): AS202_02050, AS202_07945.
  2-Oxoadipate => Glutaryl-CoA. 2-Oxoadipate + CoA + NAD+ <=> Glutaryl-CoA + CO2 + NADH + H+ (R01933, EC 1.2.1.-). Catalysed by dihydrolipoyl dehydrogenase: AS202_09425, AS202_14465; 2-oxoglutarate dehydrogenase E2 component (dihydrolipoamide succinyltransferase): AS202_02050, AS202_07945.
  Pyruvate => Acetyl-CoA. Pyruvate + CoA + NAD+ <=> Acetyl-CoA + CO2 + NADH + H+ (R00209, EC 1.2.1.104). Catalysed by pyruvate dehydrogenase E1 component subunit alpha: AS202_02800; pyruvate dehydrogenase E1 component subunit beta: AS202_08770; dihydrolipoyl dehydrogenase: AS202_09425, AS202_14465; pyruvate dehydrogenase E2 component (dihydrolipoyllysine-residue acetyltransferase): AS202_02795.
  3-Methyl-2-oxobutanoic acid => 2-Methylpropanoyl-CoA. 3-Methyl-2-oxobutanoic acid + CoA + NAD+ <=> 2-Methylpropanoyl-CoA + CO2 + NADH + H+ (R01210, EC 1.2.1.25). Catalysed by dihydrolipoyl dehydrogenase: AS202_09425, AS202_14465; 2-oxoisovalerate dehydrogenase E1 component: AS202_11890.
  2-Oxobutanoate <=> (S)-2-Aminobutanoate. (S)-2-Aminobutanoate + 2-Oxoglutarate <=> 2-Oxobutanoate + L-Glutamate (R10991, EC 2.6.1.42). Catalysed by branched-chain amino acid aminotransferase: AS202_09795, AS202_16370.
  (S)-3-Methyl-2-oxopentanoic acid => (S)-2-Methylbutanoyl-CoA. (S)-3-Methyl-2-oxopentanoic acid + CoA + NAD+ <=> (S)-2-Methylbutanoyl-CoA + CO2 + NADH + H+ (R03171, EC 1.2.1.25). Catalysed by dihydrolipoyl dehydrogenase: AS202_09425, AS202_14465; 2-oxoisovalerate dehydrogenase E1 component: AS202_11890.
  Oxaloacetate <=> L-Aspartate. L-Aspartate + 2-Oxoglutarate <=> Oxaloacetate + L-Glutamate (R00355, EC 2.6.1.1). Catalysed by aspartate aminotransferase: AS202_07610, AS202_16285.
  alpha-Isopropylmalate => (2R,3S)-3-Isopropylmalate. (2R,3S)-3-Isopropylmalate <=> alpha-Isopropylmalate (R10170, EC 4.2.1.33). Catalysed by 3-isopropylmalate/(R)-2-methylmalate dehydratase large subunit: AS202_10190; 3-isopropylmalate/(R)-2-methylmalate dehydratase small subunit: AS202_10185.
  (2R,3S)-3-Isopropylmalate => 4-Methyl-2-oxopentanoate. (2R,3S)-3-Isopropylmalate + NAD+ <=> 4-Methyl-2-oxopentanoate + CO2 + NADH + H+ (R10052, EC 1.1.1.85). Catalysed by 3-isopropylmalate dehydrogenase: AS202_10180.
  4-Methyl-2-oxopentanoate <=> L-Leucine. L-Leucine + 2-Oxoglutarate <=> 4-Methyl-2-oxopentanoate + L-Glutamate (R01090, EC 2.6.1.42). Catalysed by branched-chain amino acid aminotransferase: AS202_09795, AS202_16370.
  4-Methyl-2-oxopentanoate => 3-Methylbutanoyl-CoA. 4-Methyl-2-oxopentanoate + CoA + NAD+ <=> 3-Methylbutanoyl-CoA + CO2 + NADH + H+ (R01651, EC 1.2.1.25). Catalysed by dihydrolipoyl dehydrogenase: AS202_09425, AS202_14465; 2-oxoisovalerate dehydrogenase E1 component: AS202_11890.
  2-(2'-Methylthio)ethylmalic acid <=> 3-(2'-Methylthio)ethylmalic acid (R08620, EC 4.2.1.170). Catalysed by 3-isopropylmalate/(R)-2-methylmalate dehydratase large subunit: AS202_10190.
  Links 2-Oxo-5-methylthiopentanoic acid and Homomethionine. 2-Oxo-5-methylthiopentanoic acid + L-Amino acid <=> Homomethionine + 2-Oxo acid (R08622, EC 2.6.1.-). Catalysed by branched-chain amino acid aminotransferase: AS202_09795, AS202_16370.
  2-(3'-Methylthio)propylmalic acid <=> 3-(3'-Methylthio)propylmalic acid (R08624, EC 4.2.1.170). Catalysed by 3-isopropylmalate/(R)-2-methylmalate dehydratase large subunit: AS202_10190.
  Links 2-Oxo-6-methylthiohexanoic acid and Dihomomethionine. 2-Oxo-6-methylthiohexanoic acid + L-Amino acid <=> Dihomomethionine + 2-Oxo acid (R08626, EC 2.6.1.-). Catalysed by branched-chain amino acid aminotransferase: AS202_09795, AS202_16370.
  2-(4'-Methylthio)butylmalic acid <=> 3-(4'-Methylthio)butylmalic acid (R08628, EC 4.2.1.170). Catalysed by 3-isopropylmalate/(R)-2-methylmalate dehydratase large subunit: AS202_10190.
  2-(5'-Methylthio)pentylmalic acid <=> 3-(5'-Methylthio)pentylmalic acid (R08634, EC 4.2.1.170). Catalysed by 3-isopropylmalate/(R)-2-methylmalate dehydratase large subunit: AS202_10190.
  2-(6'-Methylthio)hexylmalic acid <=> 3-(6'-Methylthio)hexylmalic acid (R08641, EC 4.2.1.170). Catalysed by 3-isopropylmalate/(R)-2-methylmalate dehydratase large subunit: AS202_10190.
  2-(7'-Methylthio)heptylmalic acid <=> 3-(7'-Methylthio)heptylmalic acid (R08645, EC 4.2.1.170). Catalysed by 3-isopropylmalate/(R)-2-methylmalate dehydratase large subunit: AS202_10190.

Modules complete in this genome:
  Valine/isoleucine biosynthesis, pyruvate => valine / 2-oxobutanoate => isoleucine (M00019)
  Citrate cycle, first carbon oxidation, oxaloacetate => 2-oxoglutarate (M00010)
  Citrate cycle, second carbon oxidation, 2-oxoglutarate => oxaloacetate (M00011)
  Leucine biosynthesis, 2-oxoisovalerate => 2-oxoisocaproate (M00432)
  Pyruvate oxidation, pyruvate => acetyl-CoA (M00307)
